Vitamin A metabolism in Escherichia coli EC302 04
Subsystem of AGORA2 Escherichia coli EC302 04, a genome-scale metabolic model of Escherichia coli EC302 04, version 2.01. It holds 6 reactions and 13 genes.

reaction | equation | compartment | EC | gene rule | PMID
Retinol Dehydrogenase (All-Trans) | NAD+ + All-trans-Retinol <=> H+ + NADH + All-trans-Retinal | cytosol | 1.1.1.1, 1.1.1.105 | C381_RS21920 or C381_RS18780 or C381_RS10020 or WP_000645211.1 or C381_RS15905 or WP_032357547.1 or WP_001058800.1 or C381_RS00110 or C381_RS11585 | -
Retinal Dehydrogenase | H2O + NAD+ + All-trans-Retinal => 2 H+ + NADH + all-trans-retinoate | cytosol | 1.2.1.36 | C381_RS10970 | -
Retinol Isomerase (11-Cis) | All-trans-Retinol <=> 11-cis-retinol | cytosol | 5.2.1.7 | WP_001216325.1 | -
Long-Chain-Alcohol O-Fatty-Acyltransferase | Palmitoyl-CoA (n-C16:0CoA) + 11-cis-retinol <=> 11-Cis-Retinyl-Palmitate + CoA | cytosol | 2.3.1.75, 2.3.1.76, 2.3.1.135 | C381_RS07110 or WP_000086716.1 | -
Acyl-CoA:retinol O-acyltransferase | Acyl coenzyme A + All-trans-Retinol <=> Retinyl Ester + CoA + H+ | cytosol | - | WP_000086716.1 or C381_RS07110 | -
retinal:NAD+ oxidoreductase | 9-cis-Retinal + H2O + NAD+ <=> 9-cis-retinoate + 2 H+ + NADH | cytosol | - | C381_RS10970 | -